A KEGG organism pathway
Organism: Helicobacter pylori Shi417 (Prokaryotes > Bacteria > Campylobacterota > Helicobacter)
Genes are placed on KEGG's reference pathway by orthology. The organism may not use every step.

Reaction sequence 1 (genes listed for only part of it):
Step 1: L-Aspartate => 4-Phospho-L-aspartate. ATP + L-Aspartate <=> ADP + 4-Phospho-L-aspartate (R00480, EC 2.7.2.4). Catalysed by aspartate kinase: HPSH417_06025.
Step 2: 4-Phospho-L-aspartate => L-Aspartate 4-semialdehyde. L-Aspartate 4-semialdehyde + Orthophosphate + NADP+ <=> 4-Phospho-L-aspartate + NADPH + H+ (R02291, EC 1.2.1.11). Catalysed by aspartate-semialdehyde dehydrogenase: HPSH417_05835.
Step 3: L-Aspartate 4-semialdehyde => (2S,4S)-4-Hydroxy-2,3,4,5-tetrahydrodipicolinate. L-Aspartate 4-semialdehyde + Pyruvate <=> (2S,4S)-4-Hydroxy-2,3,4,5-tetrahydrodipicolinate + H2O (R10147, EC 4.3.3.7). Catalysed by 4-hydroxy-tetrahydrodipicolinate synthase: HPSH417_02170.
Step 4: (2S,4S)-4-Hydroxy-2,3,4,5-tetrahydrodipicolinate => 2,3,4,5-Tetrahydrodipicolinate. 2,3,4,5-Tetrahydrodipicolinate + NAD+ + H2O <=> (2S,4S)-4-Hydroxy-2,3,4,5-tetrahydrodipicolinate + NADH + H+ (R04198, EC 1.17.1.8). Catalysed by 4-hydroxy-tetrahydrodipicolinate reductase: HPSH417_02425. Alternatively: 2,3,4,5-Tetrahydrodipicolinate + NADP+ + H2O <=> (2S,4S)-4-Hydroxy-2,3,4,5-tetrahydrodipicolinate + NADPH + H+ (R04199, EC 1.17.1.8). Catalysed by 4-hydroxy-tetrahydrodipicolinate reductase: HPSH417_02425.
Step 5: 2,3,4,5-Tetrahydrodipicolinate => N-Succinyl-2-L-amino-6-oxoheptanedioate. Succinyl-CoA + 2,3,4,5-Tetrahydrodipicolinate + H2O <=> CoA + N-Succinyl-2-L-amino-6-oxoheptanedioate (R04365, EC 2.3.1.117). Catalysed by 2,3,4,5-tetrahydropyridine-2,6-dicarboxylate N-succinyltransferase: HPSH417_03025.
Step 6: N-Succinyl-2-L-amino-6-oxoheptanedioate <=> N-Succinyl-LL-2,6-diaminoheptanedioate. Reaction R04475. No gene is listed for this step.
Step 7: N-Succinyl-LL-2,6-diaminoheptanedioate => LL-2,6-Diaminoheptanedioate. N-Succinyl-LL-2,6-diaminoheptanedioate + H2O <=> Succinate + LL-2,6-Diaminoheptanedioate (R02734, EC 3.5.1.18). Catalysed by succinyl-diaminopimelate desuccinylase: HPSH417_01065.
Step 8: LL-2,6-Diaminoheptanedioate <=> meso-2,6-Diaminoheptanedioate (R02735, EC 5.1.1.7). Catalysed by diaminopimelate epimerase: dapF (HPSH417_02715).
Step 9: meso-2,6-Diaminoheptanedioate => L-Lysine. meso-2,6-Diaminoheptanedioate <=> L-Lysine + CO2 (R00451, EC 4.1.1.20). Catalysed by diaminopimelate decarboxylase: HPSH417_01465.

Further reactions:
meso-2,6-Diaminoheptanedioate => UDP-N-acetylmuramoyl-L-alanyl-gamma-D-glutamyl-meso-2,6-diaminopimelate. ATP + UDP-N-acetylmuramoyl-L-alanyl-D-glutamate + meso-2,6-Diaminoheptanedioate <=> ADP + Orthophosphate + UDP-N-acetylmuramoyl-L-alanyl-gamma-D-glutamyl-meso-2,6-diaminopimelate (R02788, EC 6.3.2.13). Catalysed by UDP-N-acetylmuramoyl-L-alanyl-D-glutamate--2,6-diaminopimelate ligase: murE (HPSH417_07290).
UDP-N-acetylmuramoyl-L-alanyl-gamma-D-glutamyl-meso-2,6-diaminopimelate => UDP-N-acetylmuramoyl-L-alanyl-D-glutamyl-6-carboxy-L-lysyl-D-alanyl-D-alanine. ATP + UDP-N-acetylmuramoyl-L-alanyl-gamma-D-glutamyl-meso-2,6-diaminopimelate + D-Alanyl-D-alanine <=> ADP + Orthophosphate + UDP-N-acetylmuramoyl-L-alanyl-D-glutamyl-6-carboxy-L-lysyl-D-alanyl-D-alanine (R04617, EC 6.3.2.10). Catalysed by UDP-N-acetylmuramoyl-tripeptide--D-alanyl-D-alanine ligase: HPSH417_03565.
L-Homoserine <=> L-Aspartate 4-semialdehyde. L-Homoserine + NAD+ <=> L-Aspartate 4-semialdehyde + NADH + H+ (R01773, EC 1.1.1.3). Catalysed by homoserine dehydrogenase: HPSH417_03980.
L-Homoserine <=> L-Aspartate 4-semialdehyde. L-Homoserine + NADP+ <=> L-Aspartate 4-semialdehyde + NADPH + H+ (R01775, EC 1.1.1.3). Catalysed by homoserine dehydrogenase: HPSH417_03980.

Name of this pathway: Lysine biosynthesis - Helicobacter pylori Shi417
KEGG pathway hhr00300
Class: Metabolism > Amino acid metabolism
